Linoleate metabolism in Homo sapiens
Subsystem of blankName (saracardoso/Metabolic_Models), a genome-scale metabolic model of Homo sapiens. It holds 29 reactions and 61 genes.

reaction | equation | compartment | EC | gene rule | PMID
MAR02439 | linoleate + O2 → 11-HpODE | cytosol | 1.13.11.45 | - | 11686005
MAR02440 | linoleate + O2 → 13(S)-HPODE | cytosol | 1.13.11.12, 1.13.11.33 | ALOX15 or ALOX15B | -
MAR02441 | 13(S)-HPODE + H+ + NADPH → 13(S)-HODE + H2O + NADP+ | cytosol | 1.11.1.9 | GPX7 or PRDX6 or GPX8 or GPX4 or GPX2 or GPX6 or GPX3 or GPX5 or GPX1 | -
MAR02442 | 13(S)-HPODE + H2O ⇌ 4-hydroperoxy-2-nonenal + nonanoic acid | cytosol | - | - | 11408659, 11686005
MAR02453 | 4-hydroperoxy-2-nonenal ⇌ 4-oxo-2-nonenal + H2O | cytosol | - | - | 11408659, 11686005
MAR02451 | 1-hydroperoxy-8-carboxyoctyl-3,4-epoxynon-(2E)-enyl-ether ⇌ 4-oxo-2-nonenal + azelaic acid + 3 H+ | cytosol | - | - | 11686005, 11408659
MAR02452 | 1-hydroperoxy-8-carboxyoctyl-3,4-epoxynon-(2E)-enyl-ether ⇌ 3,4-epoxynonanal + azelaic acid + H+ | cytosol | - | - | 11686005, 11408659
MAR02454 | 3,4-epoxynonanal ⇌ 4-hydroxy-2-nonenal | cytosol | - | - | 11686005, 11408659
MAR02443 | 13(S)-HPODE + ferricytochrome C + H+ ⇌ 13-oxy-radical-octadecadienoate + ferrocytochrome C + H2O | cytosol | - | - | -
MAR02445 | 12,13-epoxylinoleic acid-radical ⇌ 13-oxy-radical-octadecadienoate | cytosol | - | - | 11742529
MAR02447 | 12,13-epoxy-9-alkoxy-(10E)-octadecenoate + ferricytochrome C + H2O ⇌ 12,13-epoxy-9-hydroperoxy-(10E)-octadecenoate + ferrocytochrome C + H+ | cytosol | - | - | -
MAR02446 | 12,13-epoxy-9-hydroperoxy-(10E)-octadecenoate + monodehydroascorbate ⇌ 12,13-epoxylinoleic acid-radical + ascorbate + O2 | cytosol | - | - | 11742529
MAR02455 | H+ + linoleate + NADPH + O2 → 9(10)-EpOME + H2O + NADP+ | cytosol | 1.14.14.1 | CYP3A43 or CYP2D6 or CYP3A5 or CYP2C18 or CYP2E1 or CYP2J2 or CYP19A1 or CYP1B1 or CYP2C9 or CYP2C8 or CYP1A1 or CYP1A2 or CYP4B1 or CYP2U1 or CYP3A4 or CYP3A7 or CYP2C19 or CYP2S1 or CYP4F11 or CYP4Z1 or CYP4F12 or CYP4X1 or CYP4F8 or CYP2B6 or CYP2F1 or CYP2A13 or CYP2A7 or CYP2A6 | -
MAR02459 | 9(10)-EpOME + H2O ⇌ 9,10-hydroxyoctadec-12(Z)-enoate | cytosol | 3.3.2.9, 3.3.2.10 | EPHX2 or EPHX1 | 10933884
MAR02463 | 10-hydroxy-octadec-(12Z)-enoate-9-beta-D-glucuronide + H+ + UDP ⇌ 9,10-hydroxyoctadec-12(Z)-enoate + UDP-glucuronate | cytosol | 2.4.1.17 | UGT2B10 or UGT2A3 or UGT2B28 or UGT3A1 or UGT2B4 or UGT1A6 or UGT3A2 or UGT2B7 or UGT2A1 or UGT2B15 or UGT2B17 or UGT2B11 or UGT1A5 or UGT1A9 or UGT1A1 or UGT1A8 or UGT1A10 or UGT1A3 or UGT1A7 or UGT1A4 | 10933884
MAR02467 | 12,13-hydroxyoctadec-9(z)-enoate + UDP-glucuronate ⇌ 12-hydroxy-13-O-D-glucuronoside-octadec-(9Z)-enoate + H+ + UDP | cytosol | 2.4.1.17 | UGT2B10 or UGT2A3 or UGT2B28 or UGT3A1 or UGT2B4 or UGT1A6 or UGT3A2 or UGT2B7 or UGT2A1 or UGT2B15 or UGT2B17 or UGT2B11 or UGT1A5 or UGT1A9 or UGT1A1 or UGT1A8 or UGT1A10 or UGT1A3 or UGT1A7 or UGT1A4 | 10933884
MAR02469 | 12,13-hydroxyoctadec-9(z)-enoate + UDP-glucuronate ⇌ 12-O-D-glucuronoside-13-hydroxyoctadec-(9Z)-enoate + H+ + UDP | cytosol | 2.4.1.17 | UGT2B10 or UGT2A3 or UGT2B28 or UGT3A1 or UGT2B4 or UGT1A6 or UGT3A2 or UGT2B7 or UGT2A1 or UGT2B15 or UGT2B17 or UGT2B11 or UGT1A5 or UGT1A9 or UGT1A1 or UGT1A8 or UGT1A10 or UGT1A3 or UGT1A7 or UGT1A4 | 10933884
MAR02456 | H+ + linoleate + NADPH + O2 → 9(10)-EpOME + H2O + NADP+ | endoplasmic reticulum | 1.14.14.1 | CYP3A43 or CYP2D6 or CYP3A5 or CYP2C18 or CYP2E1 or CYP2J2 or CYP19A1 or CYP1B1 or CYP2C9 or CYP2C8 or CYP1A1 or CYP1A2 or CYP4B1 or CYP2U1 or CYP3A4 or CYP3A7 or CYP2C19 or CYP2S1 or CYP4F11 or CYP4Z1 or CYP4F12 or CYP4X1 or CYP4F8 or CYP2B6 or CYP2F1 or CYP2A13 or CYP2A7 or CYP2A6 | -
MAR02460 | 9(10)-EpOME + H2O ⇌ 9,10-hydroxyoctadec-12(Z)-enoate | endoplasmic reticulum | 3.3.2.9, 3.3.2.10 | EPHX2 or EPHX1 | 10933884
MAR02464 | 9,10-hydroxyoctadec-12(Z)-enoate + UDP-glucuronate → 10-hydroxy-octadec-(12Z)-enoate-9-beta-D-glucuronide + H+ + UDP | endoplasmic reticulum | 2.4.1.17 | UGT2B10 or UGT2A3 or UGT2B28 or UGT3A1 or UGT2B4 or UGT1A6 or UGT3A2 or UGT2B7 or UGT2A1 or UGT2B15 or UGT2B17 or UGT2B11 or UGT1A5 or UGT1A9 or UGT1A1 or UGT1A8 or UGT1A10 or UGT1A3 or UGT1A7 or UGT1A4 | 10933884
MAR02457 | H+ + linoleate + NADPH + O2 → 12(13)-EpOME + H2O + NADP+ | cytosol | 1.14.14.1 | CYP3A43 or CYP2D6 or CYP3A5 or CYP2C18 or CYP2E1 or CYP2J2 or CYP19A1 or CYP1B1 or CYP2C9 or CYP2C8 or CYP1A1 or CYP1A2 or CYP4B1 or CYP2U1 or CYP3A4 or CYP3A7 or CYP2C19 or CYP2S1 or CYP4F11 or CYP4Z1 or CYP4F12 or CYP4X1 or CYP4F8 or CYP2B6 or CYP2F1 or CYP2A13 or CYP2A7 or CYP2A6 | -
MAR02465 | 12(13)-EpOME + H2O ⇌ 12,13-hydroxyoctadec-9(z)-enoate | cytosol | 3.3.2.9, 3.3.2.10 | EPHX2 or EPHX1 | 10933884
MAR02458 | H+ + linoleate + NADPH + O2 → 12(13)-EpOME + H2O + NADP+ | endoplasmic reticulum | 1.14.14.1 | CYP3A43 or CYP2D6 or CYP3A5 or CYP2C18 or CYP2E1 or CYP2J2 or CYP19A1 or CYP1B1 or CYP2C9 or CYP2C8 or CYP1A1 or CYP1A2 or CYP4B1 or CYP2U1 or CYP3A4 or CYP3A7 or CYP2C19 or CYP2S1 or CYP4F11 or CYP4Z1 or CYP4F12 or CYP4X1 or CYP4F8 or CYP2B6 or CYP2F1 or CYP2A13 or CYP2A7 or CYP2A6 | -
MAR02466 | 12(13)-EpOME + H2O ⇌ 12,13-hydroxyoctadec-9(z)-enoate | endoplasmic reticulum | 3.3.2.9, 3.3.2.10 | EPHX2 or EPHX1 | 10933884
MAR02468 | 12,13-hydroxyoctadec-9(z)-enoate + UDP-glucuronate → 12-hydroxy-13-O-D-glucuronoside-octadec-(9Z)-enoate + H+ + UDP | endoplasmic reticulum | 2.4.1.17 | UGT2B10 or UGT2A3 or UGT2B28 or UGT3A1 or UGT2B4 or UGT1A6 or UGT3A2 or UGT2B7 or UGT2A1 or UGT2B15 or UGT2B17 or UGT2B11 or UGT1A5 or UGT1A9 or UGT1A1 or UGT1A8 or UGT1A10 or UGT1A3 or UGT1A7 or UGT1A4 | 10933884
MAR02470 | 12,13-hydroxyoctadec-9(z)-enoate + UDP-glucuronate → 12-O-D-glucuronoside-13-hydroxyoctadec-(9Z)-enoate + H+ + UDP | endoplasmic reticulum | 2.4.1.17 | UGT2B10 or UGT2A3 or UGT2B28 or UGT3A1 or UGT2B4 or UGT1A6 or UGT3A2 or UGT2B7 or UGT2A1 or UGT2B15 or UGT2B17 or UGT2B11 or UGT1A5 or UGT1A9 or UGT1A1 or UGT1A8 or UGT1A10 or UGT1A3 or UGT1A7 or UGT1A4 | 10933884
MAR02449 | 12,13-epoxy-9-alkoxy-(10E)-octadecenoate + H2O → 9,10-12,13-diepoxy-octadecanoate + hydroxide | cytosol | - | - | 11686005, 11408659
MAR02450 | 9,10-12,13-diepoxy-octadecanoate + O2 → 1-hydroperoxy-8-carboxyoctyl-3,4-epoxynon-(2E)-enyl-ether | cytosol | - | - | 11686005, 11408659
MAR03830: RE3410C | 9,10-12,13-diepoxy-octadecanoate → 12,13-epoxy-9-alkoxy-(10E)-octadecenoate + H+ | cytosol | 4.2.1.17 | - | 11408659, 11686005 Closed in the default model.